Pathway: 2-Oxocarboxylic acid metabolism - Blautia sp. SC05B48
KEGG pathway blab01210
Organism: Blautia sp. SC05B48 (Prokaryotes > Bacteria > Clostridia > Blautia)
Derived from the reference map by orthology, which does not show that the pathway is active here.
Class: Pathway map

Valine/isoleucine biosynthesis, pyruvate => valine / 2-oxobutanoate => isoleucine (module M00019, complete in this genome)
1) Pyruvate => (S)-2-Acetolactate. (S)-2-Acetolactate + CO2 <=> 2 Pyruvate (R00226, EC 2.2.1.6). Catalysed by acetolactate synthase I/II/III large subunit: ilvB (EYS05_01135), EYS05_05085, ilvB (EYS05_09610); acetolactate synthase I/III small subunit: ilvN (EYS05_09605), ilvN (EYS05_17045).
2) (S)-2-Acetolactate <=> 3-Hydroxy-3-methyl-2-oxobutanoic acid (R05071, EC 1.1.1.86). Catalysed by ketol-acid reductoisomerase: ilvC (EYS05_17040).
3) 3-Hydroxy-3-methyl-2-oxobutanoic acid => (R)-2,3-Dihydroxy-3-methylbutanoate. (R)-2,3-Dihydroxy-3-methylbutanoate + NADP+ <=> 3-Hydroxy-3-methyl-2-oxobutanoic acid + NADPH + H+ (R04440, EC 1.1.1.86). Catalysed by ketol-acid reductoisomerase: ilvC.
  Alternative to steps 2-3: (S)-2-Acetolactate => (R)-2,3-Dihydroxy-3-methylbutanoate. (R)-2,3-Dihydroxy-3-methylbutanoate + NADP+ <=> (S)-2-Acetolactate + NADPH + H+ (R04439, EC 1.1.1.86). Catalysed by ketol-acid reductoisomerase: ilvC.
4) (R)-2,3-Dihydroxy-3-methylbutanoate => 3-Methyl-2-oxobutanoic acid. (R)-2,3-Dihydroxy-3-methylbutanoate <=> 3-Methyl-2-oxobutanoic acid + H2O (R04441, EC 4.2.1.9). Catalysed by dihydroxy-acid dehydratase: ilvD (EYS05_01140).
5) 3-Methyl-2-oxobutanoic acid <=> L-Valine. L-Valine + 2-Oxoglutarate <=> 3-Methyl-2-oxobutanoic acid + L-Glutamate (R01214, EC 2.6.1.42). Catalysed by branched-chain amino acid aminotransferase: EYS05_12050.
6) New starting compound: 2-Oxobutanoate => (S)-2-Aceto-2-hydroxybutanoate. Pyruvate + 2-Oxobutanoate <=> (S)-2-Aceto-2-hydroxybutanoate + CO2 (R08648, EC 2.2.1.6). Catalysed by acetolactate synthase I/II/III large subunit: ilvB, EYS05_05085; acetolactate synthase I/III small subunit: ilvN.
7) (S)-2-Aceto-2-hydroxybutanoate <=> (R)-3-Hydroxy-3-methyl-2-oxopentanoate (R05069, EC 1.1.1.86). Catalysed by ketol-acid reductoisomerase: ilvC.
8) (R)-3-Hydroxy-3-methyl-2-oxopentanoate => (R)-2,3-Dihydroxy-3-methylpentanoate. (R)-2,3-Dihydroxy-3-methylpentanoate + NADP+ <=> (R)-3-Hydroxy-3-methyl-2-oxopentanoate + NADPH + H+ (R05068, EC 1.1.1.86). Catalysed by ketol-acid reductoisomerase: ilvC.
9) (R)-2,3-Dihydroxy-3-methylpentanoate => (S)-3-Methyl-2-oxopentanoic acid. (R)-2,3-Dihydroxy-3-methylpentanoate <=> (S)-3-Methyl-2-oxopentanoic acid + H2O (R05070, EC 4.2.1.9). Catalysed by dihydroxy-acid dehydratase: ilvD.
10) (S)-3-Methyl-2-oxopentanoic acid <=> L-Isoleucine. L-Isoleucine + 2-Oxoglutarate <=> (S)-3-Methyl-2-oxopentanoic acid + L-Glutamate (R02199, EC 2.6.1.42). Catalysed by branched-chain amino acid aminotransferase: EYS05_12050.

Citrate cycle, first carbon oxidation, oxaloacetate => 2-oxoglutarate (module M00010, complete in this genome)
1) Oxaloacetate + Acetyl-CoA => Citrate. Citrate + CoA <=> Acetyl-CoA + H2O + Oxaloacetate (R00351, EC 2.3.3.1, 2.3.3.5). Catalysed by citrate synthase: EYS05_12555, EYS05_16040.
2) Citrate => Isocitrate. Citrate <=> cis-Aconitate + H2O (R01325, EC 4.2.1.3). Catalysed by aconitate hydratase: EYS05_08435. Then: Isocitrate <=> cis-Aconitate + H2O (R01900, EC 4.2.1.3). Catalysed by aconitate hydratase: EYS05_08435. Alternatively: Citrate <=> Isocitrate (R01324, EC 4.2.1.3). Catalysed by aconitate hydratase: EYS05_08435.
3) Isocitrate => 2-Oxoglutarate. Isocitrate + NADP+ <=> Oxalosuccinate + NADPH + H+ (R01899, EC 1.1.1.42). Catalysed by isocitrate dehydrogenase: EYS05_16640. Then: Oxalosuccinate <=> 2-Oxoglutarate + CO2 (R00268, EC 1.1.1.42). Catalysed by isocitrate dehydrogenase: EYS05_16640. Alternatively: Isocitrate + NADP+ <=> 2-Oxoglutarate + CO2 + NADPH + H+ (R00267, EC 1.1.1.42). Catalysed by isocitrate dehydrogenase: EYS05_16640.

Ornithine biosynthesis, glutamate => ornithine (module M00028, complete in this genome)
1) L-Glutamate => N-Acetyl-L-glutamate. Acetyl-CoA + L-Glutamate <=> CoA + N-Acetyl-L-glutamate (R00259, EC 2.3.1.1). Catalysed by glutamate N-acetyltransferase / amino-acid N-acetyltransferase: argJ (EYS05_09975).
2) N-Acetyl-L-glutamate => N-Acetyl-L-glutamate 5-phosphate. ATP + N-Acetyl-L-glutamate <=> ADP + N-Acetyl-L-glutamate 5-phosphate (R02649, EC 2.7.2.8). Catalysed by acetylglutamate kinase: argB (EYS05_09980).
3) N-Acetyl-L-glutamate 5-phosphate => N-Acetyl-L-glutamate 5-semialdehyde. N-Acetyl-L-glutamate 5-semialdehyde + Orthophosphate + NADP+ <=> N-Acetyl-L-glutamate 5-phosphate + NADPH + H+ (R03443, EC 1.2.1.38). Catalysed by N-acetyl-gamma-glutamyl-phosphate reductase: EYS05_09970.
4) N-Acetyl-L-glutamate 5-semialdehyde => N-Acetylornithine. N-Acetylornithine + 2-Oxoglutarate <=> N-Acetyl-L-glutamate 5-semialdehyde + L-Glutamate (R02283, EC 2.6.1.11). Catalysed by acetylornithine/N-succinyldiaminopimelate aminotransferase: EYS05_02020, EYS05_09985.
5) N-Acetylornithine => L-Ornithine. N-Acetylornithine + L-Glutamate <=> L-Ornithine + N-Acetyl-L-glutamate (R02282, EC 2.3.1.35). Catalysed by glutamate N-acetyltransferase / amino-acid N-acetyltransferase: argJ.

Leucine biosynthesis, 2-oxoisovalerate => 2-oxoisocaproate (module M00432, complete in this genome)
1) 3-Methyl-2-oxobutanoic acid + Acetyl-CoA => alpha-Isopropylmalate. alpha-Isopropylmalate + CoA <=> Acetyl-CoA + 3-Methyl-2-oxobutanoic acid + H2O (R01213, EC 2.3.3.13). Catalysed by 2-isopropylmalate synthase: EYS05_16915.
2) alpha-Isopropylmalate => (2R,3S)-3-Isopropylmalate. alpha-Isopropylmalate <=> 2-Isopropylmaleate + H2O (R03968, EC 4.2.1.33). Catalysed by 3-isopropylmalate/(R)-2-methylmalate dehydratase large subunit: EYS05_14020, EYS05_14030; 3-isopropylmalate/(R)-2-methylmalate dehydratase small subunit: leuD (EYS05_14015), EYS05_14025. Then: (2R,3S)-3-Isopropylmalate <=> 2-Isopropylmaleate + H2O (R04001, EC 4.2.1.33). Catalysed by 3-isopropylmalate/(R)-2-methylmalate dehydratase large subunit: EYS05_14020, EYS05_14030; 3-isopropylmalate/(R)-2-methylmalate dehydratase small subunit: leuD, EYS05_14025.
3) (2R,3S)-3-Isopropylmalate => 4-Methyl-2-oxopentanoate. (2R,3S)-3-Isopropylmalate + NAD+ <=> (2S)-2-Isopropyl-3-oxosuccinate + NADH + H+ (R04426, EC 1.1.1.85). Catalysed by 3-isopropylmalate dehydrogenase: leuB (EYS05_01145). Then: 4-Methyl-2-oxopentanoate + CO2 <=> (2S)-2-Isopropyl-3-oxosuccinate (R01652). Non-enzymatic.

Isoleucine biosynthesis, pyruvate => 2-oxobutanoate (module M00535, partly present)
1) Pyruvate => (R)-2-Methylmalate. Reaction R07399. No gene is listed for this step.
2) (R)-2-Methylmalate => 2-Methylmaleate. (R)-2-Methylmalate <=> 2-Methylmaleate + H2O (R03896, EC 4.2.1.35). Catalysed by 3-isopropylmalate/(R)-2-methylmalate dehydratase large subunit: EYS05_14020, EYS05_14030; 3-isopropylmalate/(R)-2-methylmalate dehydratase small subunit: leuD, EYS05_14025.
3) 2-Methylmaleate => D-erythro-3-Methylmalate. 2-Methylmaleate + H2O <=> D-erythro-3-Methylmalate (R03898, EC 4.2.1.35). Catalysed by 3-isopropylmalate/(R)-2-methylmalate dehydratase large subunit: EYS05_14020, EYS05_14030; 3-isopropylmalate/(R)-2-methylmalate dehydratase small subunit: leuD, EYS05_14025.
4) D-erythro-3-Methylmalate => 2-Oxobutanoate. 2-Oxobutanoate + CO2 + NADH + H+ <=> D-erythro-3-Methylmalate + NAD+ (R00994, EC 1.1.1.85). Catalysed by 3-isopropylmalate dehydrogenase: leuB.

Further reactions
  L-Aspartate => 4-Phospho-L-aspartate. ATP + L-Aspartate <=> ADP + 4-Phospho-L-aspartate (R00480, EC 2.7.2.4). Catalysed by aspartate kinase: EYS05_00215, EYS05_08585.
  4-Phospho-L-aspartate => L-Aspartate 4-semialdehyde. L-Aspartate 4-semialdehyde + Orthophosphate + NADP+ <=> 4-Phospho-L-aspartate + NADPH + H+ (R02291, EC 1.2.1.11). Catalysed by aspartate-semialdehyde dehydrogenase: asd (EYS05_00840).
  2-Oxoglutarate <=> L-Glutamate. L-Alanine + 2-Oxoglutarate <=> Pyruvate + L-Glutamate (R00258, EC 2.6.1.2). Catalysed by alanine-synthesizing transaminase: EYS05_12550.
  Links 2-Oxoglutarate + L-Phenylalanine and L-Glutamate + Phenylpyruvate. L-Phenylalanine + 2-Oxoglutarate <=> Phenylpyruvate + L-Glutamate (R00694, EC 2.6.1.1). Catalysed by aspartate aminotransferase: EYS05_08500.
  Links 2-Oxoglutarate + L-Tyrosine and L-Glutamate + 3-(4-Hydroxyphenyl)pyruvate. L-Tyrosine + 2-Oxoglutarate <=> 3-(4-Hydroxyphenyl)pyruvate + L-Glutamate (R00734, EC 2.6.1.1). Catalysed by aspartate aminotransferase: EYS05_08500.
  Pyruvate => Acetyl-CoA. 2 Reduced ferredoxin + Acetyl-CoA + CO2 + 2 H+ <=> 2 Oxidized ferredoxin + Pyruvate + CoA (R01196, EC 1.2.7.1). Catalysed by pyruvate-ferredoxin/flavodoxin oxidoreductase: nifJ (EYS05_14405).
  Pyruvate => Acetyl-CoA. Pyruvate + CoA + Oxidized flavodoxin <=> Acetyl-CoA + CO2 + Reduced flavodoxin (R10866, EC 1.2.8.1). Catalysed by pyruvate-ferredoxin/flavodoxin oxidoreductase: nifJ.
  2-Oxobutanoate <=> (S)-2-Aminobutanoate. (S)-2-Aminobutanoate + 2-Oxoglutarate <=> 2-Oxobutanoate + L-Glutamate (R10991, EC 2.6.1.42). Catalysed by branched-chain amino acid aminotransferase: EYS05_12050.
  Oxaloacetate <=> L-Aspartate. L-Aspartate + 2-Oxoglutarate <=> Oxaloacetate + L-Glutamate (R00355, EC 2.6.1.1). Catalysed by aspartate aminotransferase: EYS05_08500.
  alpha-Isopropylmalate => (2R,3S)-3-Isopropylmalate. (2R,3S)-3-Isopropylmalate <=> alpha-Isopropylmalate (R10170, EC 4.2.1.33). Catalysed by 3-isopropylmalate/(R)-2-methylmalate dehydratase large subunit: EYS05_14020, EYS05_14030; 3-isopropylmalate/(R)-2-methylmalate dehydratase small subunit: leuD, EYS05_14025.
  (2R,3S)-3-Isopropylmalate => 4-Methyl-2-oxopentanoate. (2R,3S)-3-Isopropylmalate + NAD+ <=> 4-Methyl-2-oxopentanoate + CO2 + NADH + H+ (R10052, EC 1.1.1.85). Catalysed by 3-isopropylmalate dehydrogenase: leuB.
  4-Methyl-2-oxopentanoate <=> L-Leucine. L-Leucine + 2-Oxoglutarate <=> 4-Methyl-2-oxopentanoate + L-Glutamate (R01090, EC 2.6.1.42). Catalysed by branched-chain amino acid aminotransferase: EYS05_12050.
  2-(2'-Methylthio)ethylmalic acid <=> 3-(2'-Methylthio)ethylmalic acid (R08620, EC 4.2.1.170). Catalysed by 3-isopropylmalate/(R)-2-methylmalate dehydratase large subunit: EYS05_14020, EYS05_14030.
  Links 2-Oxo-5-methylthiopentanoic acid and Homomethionine. 2-Oxo-5-methylthiopentanoic acid + L-Amino acid <=> Homomethionine + 2-Oxo acid (R08622, EC 2.6.1.-). Catalysed by branched-chain amino acid aminotransferase: EYS05_12050.
  2-(3'-Methylthio)propylmalic acid <=> 3-(3'-Methylthio)propylmalic acid (R08624, EC 4.2.1.170). Catalysed by 3-isopropylmalate/(R)-2-methylmalate dehydratase large subunit: EYS05_14020, EYS05_14030.
  Links 2-Oxo-6-methylthiohexanoic acid and Dihomomethionine. 2-Oxo-6-methylthiohexanoic acid + L-Amino acid <=> Dihomomethionine + 2-Oxo acid (R08626, EC 2.6.1.-). Catalysed by branched-chain amino acid aminotransferase: EYS05_12050.
  2-(4'-Methylthio)butylmalic acid <=> 3-(4'-Methylthio)butylmalic acid (R08628, EC 4.2.1.170). Catalysed by 3-isopropylmalate/(R)-2-methylmalate dehydratase large subunit: EYS05_14020, EYS05_14030.
  2-(5'-Methylthio)pentylmalic acid <=> 3-(5'-Methylthio)pentylmalic acid (R08634, EC 4.2.1.170). Catalysed by 3-isopropylmalate/(R)-2-methylmalate dehydratase large subunit: EYS05_14020, EYS05_14030.
  2-(6'-Methylthio)hexylmalic acid <=> 3-(6'-Methylthio)hexylmalic acid (R08641, EC 4.2.1.170). Catalysed by 3-isopropylmalate/(R)-2-methylmalate dehydratase large subunit: EYS05_14020, EYS05_14030.
  2-(7'-Methylthio)heptylmalic acid <=> 3-(7'-Methylthio)heptylmalic acid (R08645, EC 4.2.1.170). Catalysed by 3-isopropylmalate/(R)-2-methylmalate dehydratase large subunit: EYS05_14020, EYS05_14030.

Modules complete in this genome
  Valine/isoleucine biosynthesis, pyruvate => valine / 2-oxobutanoate => isoleucine (M00019)
  Ornithine biosynthesis, glutamate => ornithine (M00028)
  Citrate cycle, first carbon oxidation, oxaloacetate => 2-oxoglutarate (M00010)
  Leucine biosynthesis, 2-oxoisovalerate => 2-oxoisocaproate (M00432)
  Pyruvate oxidation, pyruvate => acetyl-CoA (M00307)
